1747.94 (emmamglass/PATHGENN): Riboflavin metabolism
Organism: Cutibacterium acnes
10 reactions and 12 genes.
The model file names no subsystems; reactions are grouped by the subsystem or pathway that their identifiers have in BiGG, VMH, KEGG or MetaCyc, so a group may be only a fragment of its pathway.
Identifiers like blut:EW640_12770 are KEGG genes, often of other species, which seem to stand in for this genome's matching genes.

- 5-Amino-6--5-phosphoribitylaminouracil + H2O -> Phosphate + 4--1-D-Ribitylamino-5-aminouracil in the cytosol. 5-amino-6-(5-phosphoribitylamino)uracil phosphatase (EC 3.1.3.-, 3.1.3.104), encoded by blut:EW640_12770 or lrn:CMV25_05740 or jeh:EJN90_01510 or tes:BW730_15985 or tdf:H9L22_12865.
- 4--1-D-Ribitylamino-5-aminouracil + 3-4-dihydroxy-2-butanone4-phosphate -> 6-7-Dimethyl-8--1-D-ribityllumazine + 2 H2O + Phosphate + H+ in the cytosol. 5-amino-6-(D-ribitylamino)uracil butanedionetransferase (EC 2.5.1.78), encoded by pad:TIIST44_01565.
- H+ + 2 6-7-Dimethyl-8--1-D-ribityllumazine -> Riboflavin + 4--1-D-Ribitylamino-5-aminouracil in the cytosol. 6,7-Dimethyl-8-(1-D-ribityl)lumazine:6,7-dimethyl-8-(1-D-ribityl) (EC 2.5.1.9), encoded by pad:TIIST44_01575.
- ATP + Riboflavin <-> ADP + FMN in the cytosol. ATP:riboflavin 5'-phosphotransferase (EC 2.7.1.26), encoded by sbr:SY1_23010 or pad:TIIST44_00355 or pad:TIIST44_04945.
- H2O + FMN -> Phosphate + H+ + Riboflavin in the cytosol. Fmn Hydrolase (EC 3.1.3.-, 3.1.3.102, 3.1.3.2), encoded by lrn:CMV25_05740 or jeh:EJN90_01510 or pad:TIIST44_04945.
- ATP + FMN -> PPi + FAD in the cytosol. ATP:FMN adenylyltransferase (EC 2.7.7.2), encoded by sbr:SY1_23010 or pad:TIIST44_00355.
- NADP + 5-Amino-6--5-phosphoribitylaminouracil <-> NADPH + H+ + 5-Amino-6--5-phosphoribosylaminouracil in the cytosol. 5-Amino-6-(5-Phosphoribitylamino)Uracil:Nadp+ 1'-Oxidoreductase (EC 1.1.1.193), encoded by pad:TIIST44_01580.
- D-Ribulose5-phosphate -> Formate + H+ + 3-4-dihydroxy-2-butanone4-phosphate in the cytosol. 3,4-Dihydroxy-2-butanone 4-phosphate synthase (EC 4.1.99.12), encoded by pad:TIIST44_01570.
- 3 H2O + GTP -> PPi + Formate + 3 H+ + 2,5-Diamino-6-(5'-phosphoribosylamino)-4-pyrimidineone in the cytosol. GTP 7,8-8,9-dihydrolase (diphosphate-forming) (EC 3.5.4.25), encoded by pad:TIIST44_01570.
- 2,5-Diamino-6-(5'-phosphoribosylamino)-4-pyrimidineone + H2O + H+ -> 5-Amino-6--5-phosphoribosylaminouracil + NH3 in the cytosol. 2,5-Diamino-6-hydroxy-4-(5-phosphoribosylamino)-pyrimidine 2-aminohydrolase (EC 3.5.4.26), encoded by pad:TIIST44_01580.